Pathway: Biosynthesis of secondary metabolites - Pseudomonas glycinae (part 1 of 3)
KEGG pathway pgy01110
Organism: Pseudomonas glycinae (Prokaryotes > Bacteria > other Gammaproteobacteria > Pseudomonas)
Genes are placed on KEGG's reference pathway by orthology. The organism may not use every step.
Class: Pathway map

Valine/isoleucine biosynthesis, pyruvate => valine / 2-oxobutanoate => isoleucine (module M00019, complete in this genome)
1) Pyruvate <=> (S)-2-Acetolactate. (S)-2-Acetolactate + CO2 <=> 2 Pyruvate (R00226, EC 2.2.1.6). Catalysed by acetolactate synthase I/II/III large subunit: AWU82_16045, AWU82_26370; acetolactate synthase I/III small subunit: AWU82_16040.
2) (S)-2-Acetolactate <=> 3-Hydroxy-3-methyl-2-oxobutanoic acid (R05071, EC 1.1.1.86). Catalysed by ketol-acid reductoisomerase: AWU82_16035.
3) 3-Hydroxy-3-methyl-2-oxobutanoic acid <=> (R)-2,3-Dihydroxy-3-methylbutanoate. (R)-2,3-Dihydroxy-3-methylbutanoate + NADP+ <=> 3-Hydroxy-3-methyl-2-oxobutanoic acid + NADPH + H+ (R04440, EC 1.1.1.86). Catalysed by ketol-acid reductoisomerase: AWU82_16035.
Alternative to steps 2-3: (S)-2-Acetolactate => (R)-2,3-Dihydroxy-3-methylbutanoate. (R)-2,3-Dihydroxy-3-methylbutanoate + NADP+ <=> (S)-2-Acetolactate + NADPH + H+ (R04439, EC 1.1.1.86). Catalysed by ketol-acid reductoisomerase: AWU82_16035.
4) (R)-2,3-Dihydroxy-3-methylbutanoate <=> 3-Methyl-2-oxobutanoic acid. (R)-2,3-Dihydroxy-3-methylbutanoate <=> 3-Methyl-2-oxobutanoic acid + H2O (R04441, EC 4.2.1.9). Catalysed by dihydroxy-acid dehydratase: AWU82_08060.
5) 3-Methyl-2-oxobutanoic acid <=> L-Valine. L-Valine + 2-Oxoglutarate <=> 3-Methyl-2-oxobutanoic acid + L-Glutamate (R01214, EC 2.6.1.42). Catalysed by branched-chain amino acid aminotransferase: AWU82_09970.
6) New starting compound: 2-Oxobutanoate <=> (S)-2-Aceto-2-hydroxybutanoate. Pyruvate + 2-Oxobutanoate <=> (S)-2-Aceto-2-hydroxybutanoate + CO2 (R08648, EC 2.2.1.6). Catalysed by acetolactate synthase I/II/III large subunit: AWU82_16045, AWU82_26370; acetolactate synthase I/III small subunit: AWU82_16040.
7) (S)-2-Aceto-2-hydroxybutanoate <=> (R)-3-Hydroxy-3-methyl-2-oxopentanoate (R05069, EC 1.1.1.86). Catalysed by ketol-acid reductoisomerase: AWU82_16035.
8) (R)-3-Hydroxy-3-methyl-2-oxopentanoate <=> (R)-2,3-Dihydroxy-3-methylpentanoate. (R)-2,3-Dihydroxy-3-methylpentanoate + NADP+ <=> (R)-3-Hydroxy-3-methyl-2-oxopentanoate + NADPH + H+ (R05068, EC 1.1.1.86). Catalysed by ketol-acid reductoisomerase: AWU82_16035.
9) (R)-2,3-Dihydroxy-3-methylpentanoate <=> (S)-3-Methyl-2-oxopentanoic acid. (R)-2,3-Dihydroxy-3-methylpentanoate <=> (S)-3-Methyl-2-oxopentanoic acid + H2O (R05070, EC 4.2.1.9). Catalysed by dihydroxy-acid dehydratase: AWU82_08060.
10) (S)-3-Methyl-2-oxopentanoic acid <=> L-Isoleucine. L-Isoleucine + 2-Oxoglutarate <=> (S)-3-Methyl-2-oxopentanoic acid + L-Glutamate (R02199, EC 2.6.1.42). Catalysed by branched-chain amino acid aminotransferase: AWU82_09970.

Heme biosynthesis, plants and bacteria, glutamate => heme (module M00121, complete in this genome)
1) L-Glutamate <=> L-Glutamyl-tRNA(Glu). tRNA(Glu) + L-Glutamate + ATP <=> L-Glutamyl-tRNA(Glu) + Diphosphate + AMP (R05578, EC 6.1.1.17). Catalysed by glutamyl-tRNA synthetase: AWU82_02360.
2) L-Glutamyl-tRNA(Glu) <=> (S)-4-Amino-5-oxopentanoate. L-Glutamyl-tRNA(Glu) + NADPH + H+ <=> (S)-4-Amino-5-oxopentanoate + tRNA(Glu) + NADP+ (R04109, EC 1.2.1.70). Catalysed by glutamyl-tRNA reductase: AWU82_27870.
3) (S)-4-Amino-5-oxopentanoate <=> 5-Aminolevulinate. 5-Aminolevulinate <=> (S)-4-Amino-5-oxopentanoate (R02272, EC 5.4.3.8). Catalysed by glutamate-1-semialdehyde 2,1-aminomutase: hemL (AWU82_16870).
4) 5-Aminolevulinate <=> Porphobilinogen. 2 5-Aminolevulinate <=> Porphobilinogen + 2 H2O (R00036, EC 4.2.1.24). Catalysed by porphobilinogen synthase: AWU82_07545, AWU82_11230.
5) Porphobilinogen <=> Hydroxymethylbilane. 4 Porphobilinogen + H2O <=> Hydroxymethylbilane + 4 Ammonia (R00084, EC 2.5.1.61). Catalysed by hydroxymethylbilane synthase: AWU82_07430.
6) Hydroxymethylbilane <=> Uroporphyrinogen III. Hydroxymethylbilane <=> Uroporphyrinogen III + H2O (R03165, EC 4.2.1.75). Catalysed by uroporphyrinogen-III synthase: AWU82_07435, AWU82_12800.
7) Uroporphyrinogen III <=> Coproporphyrinogen III. Uroporphyrinogen III <=> Coproporphyrinogen III + 4 CO2 (R03197, EC 4.1.1.37). Catalysed by uroporphyrinogen decarboxylase: AWU82_21920.
8) Coproporphyrinogen III <=> Protoporphyrinogen IX. Coproporphyrinogen III + Oxygen <=> Protoporphyrinogen IX + 2 CO2 + 2 H2O (R03220, EC 1.3.3.3). Catalysed by coproporphyrinogen III oxidase: AWU82_06285. Alternatively: Coproporphyrinogen III + 2 S-Adenosyl-L-methionine <=> Protoporphyrinogen IX + 2 CO2 + 2 L-Methionine + 2 5'-Deoxyadenosine (R06895, EC 1.3.98.3). Catalysed by oxygen-independent coproporphyrinogen III oxidase: hemN (AWU82_02030).
9) Protoporphyrinogen IX => Protoporphyrin. Protoporphyrinogen IX + 3 Acceptor <=> Protoporphyrin + 3 Reduced acceptor (R12605, EC 1.3.99.-). Catalysed by protoporphyrinogen IX oxidase: AWU82_09360.
10) Protoporphyrin <=> Heme. Protoporphyrin + Fe2+ <=> Heme + 2 H+ (R00310, EC 4.98.1.1). Catalysed by protoporphyrin/coproporphyrin ferrochelatase: AWU82_27775.

Riboflavin biosynthesis, plants and bacteria, GTP => riboflavin/FMN/FAD (module M00125, complete in this genome)
1) GTP <=> 2,5-Diamino-6-(5-phospho-D-ribosylamino)pyrimidin-4(3H)-one. GTP + 4 H2O <=> Formate + 2,5-Diamino-6-(5-phospho-D-ribosylamino)pyrimidin-4(3H)-one + 2 Orthophosphate (R00425, EC 3.5.4.25). Catalysed by GTP cyclohydrolase II: ribA (AWU82_17210); 3,4-dihydroxy 2-butanone 4-phosphate synthase / GTP cyclohydrolase II: AWU82_09525, ribB (AWU82_17240).
2) 2,5-Diamino-6-(5-phospho-D-ribosylamino)pyrimidin-4(3H)-one <=> 5-Amino-6-(5'-phosphoribosylamino)uracil. 2,5-Diamino-6-(5-phospho-D-ribosylamino)pyrimidin-4(3H)-one + H2O <=> 5-Amino-6-(5'-phosphoribosylamino)uracil + Ammonia (R03459, EC 3.5.4.26). Catalysed by diaminohydroxyphosphoribosylaminopyrimidine deaminase / 5-amino-6-(5-phosphoribosylamino)uracil reductase: ribD (AWU82_17250).
3) 5-Amino-6-(5'-phosphoribosylamino)uracil <=> 5-Amino-6-(5'-phospho-D-ribitylamino)uracil. 5-Amino-6-(5'-phospho-D-ribitylamino)uracil + NADP+ <=> 5-Amino-6-(5'-phosphoribosylamino)uracil + NADPH + H+ (R03458, EC 1.1.1.193). Catalysed by diaminohydroxyphosphoribosylaminopyrimidine deaminase / 5-amino-6-(5-phosphoribosylamino)uracil reductase: ribD.
4) 5-Amino-6-(5'-phospho-D-ribitylamino)uracil <=> 5-Amino-6-(1-D-ribitylamino)uracil. 5-Amino-6-(5'-phospho-D-ribitylamino)uracil + H2O <=> 5-Amino-6-(1-D-ribitylamino)uracil + Orthophosphate (R07280, EC 3.1.3.104). Catalysed by FMN hydrolase / 5-amino-6-(5-phospho-D-ribitylamino)uracil phosphatase: AWU82_07365.
5) New starting compound: D-Ribulose 5-phosphate <=> L-3,4-Dihydroxybutan-2-one 4-phosphate. D-Ribulose 5-phosphate <=> L-3,4-Dihydroxybutan-2-one 4-phosphate + Formate (R07281, EC 4.1.99.12). Catalysed by 3,4-dihydroxy 2-butanone 4-phosphate synthase / GTP cyclohydrolase II: AWU82_09525, ribB.
6) 5-Amino-6-(1-D-ribitylamino)uracil + L-3,4-Dihydroxybutan-2-one 4-phosphate <=> 6,7-Dimethyl-8-(D-ribityl)lumazine. 5-Amino-6-(1-D-ribitylamino)uracil + L-3,4-Dihydroxybutan-2-one 4-phosphate <=> 6,7-Dimethyl-8-(D-ribityl)lumazine + 2 H2O + Orthophosphate (R04457, EC 2.5.1.78). Catalysed by 6,7-dimethyl-8-ribityllumazine synthase: AWU82_17235, AWU82_25390.
7) 6,7-Dimethyl-8-(D-ribityl)lumazine <=> Riboflavin. 2 6,7-Dimethyl-8-(D-ribityl)lumazine <=> Riboflavin + 5-Amino-6-(1-D-ribitylamino)uracil (R00066, EC 2.5.1.9). Catalysed by riboflavin synthase: AWU82_17245.
8) Riboflavin <=> FMN. ATP + Riboflavin <=> ADP + FMN (R00549, EC 2.7.1.26). Catalysed by riboflavin kinase / FMN adenylyltransferase: AWU82_16415.
9) FMN <=> FAD. ATP + FMN <=> Diphosphate + FAD (R00161, EC 2.7.7.2). Catalysed by riboflavin kinase / FMN adenylyltransferase: AWU82_16415.

Histidine biosynthesis, PRPP => histidine (module M00026, complete in this genome)
1) 5-Phospho-alpha-D-ribose 1-diphosphate <=> 1-(5-Phospho-D-ribosyl)-ATP. 1-(5-Phospho-D-ribosyl)-ATP + Diphosphate <=> ATP + 5-Phospho-alpha-D-ribose 1-diphosphate (R01071, EC 2.4.2.17). Catalysed by ATP phosphoribosyltransferase: AWU82_19515; ATP phosphoribosyltransferase regulatory subunit: AWU82_04335.
2) 1-(5-Phospho-D-ribosyl)-ATP <=> Phosphoribosyl-AMP. 1-(5-Phospho-D-ribosyl)-ATP + H2O <=> Phosphoribosyl-AMP + Diphosphate (R04035, EC 3.6.1.31). Catalysed by phosphoribosyl-ATP pyrophosphohydrolase: AWU82_21760.
3) Phosphoribosyl-AMP <=> 5-(5-Phospho-D-ribosylaminoformimino)-1-(5-phosphoribosyl)-imidazole-4-carboxamide. Phosphoribosyl-AMP + H2O <=> 5-(5-Phospho-D-ribosylaminoformimino)-1-(5-phosphoribosyl)-imidazole-4-carboxamide (R04037, EC 3.5.4.19). Catalysed by phosphoribosyl-AMP cyclohydrolase: AWU82_21765.
4) 5-(5-Phospho-D-ribosylaminoformimino)-1-(5-phosphoribosyl)-imidazole-4-carboxamide <=> N-(5'-Phospho-D-1'-ribulosylformimino)-5-amino-1-(5''-phospho-D-ribosyl)-4-imidazolecarboxamide (R04640, EC 5.3.1.16). Catalysed by phosphoribosylformimino-5-aminoimidazole carboxamide ribotide isomerase: hisA (AWU82_21460).
5) N-(5'-Phospho-D-1'-ribulosylformimino)-5-amino-1-(5''-phospho-D-ribosyl)-4-imidazolecarboxamide <=> D-erythro-1-(Imidazol-4-yl)glycerol 3-phosphate. N-(5'-Phospho-D-1'-ribulosylformimino)-5-amino-1-(5''-phospho-D-ribosyl)-4-imidazolecarboxamide + L-Glutamine <=> D-erythro-1-(Imidazol-4-yl)glycerol 3-phosphate + 1-(5'-Phosphoribosyl)-5-amino-4-imidazolecarboxamide + L-Glutamate (R04558, EC 4.3.2.10). Catalysed by imidazole glycerol-phosphate synthase subunit HisF: AWU82_21465; imidazole glycerol-phosphate synthase subunit HisH: AWU82_21450.
6) D-erythro-1-(Imidazol-4-yl)glycerol 3-phosphate <=> 3-(Imidazol-4-yl)-2-oxopropyl phosphate. D-erythro-1-(Imidazol-4-yl)glycerol 3-phosphate <=> 3-(Imidazol-4-yl)-2-oxopropyl phosphate + H2O (R03457, EC 4.2.1.19). Catalysed by imidazoleglycerol-phosphate dehydratase: AWU82_21445.
7) 3-(Imidazol-4-yl)-2-oxopropyl phosphate <=> L-Histidinol phosphate. L-Histidinol phosphate + 2-Oxoglutarate <=> 3-(Imidazol-4-yl)-2-oxopropyl phosphate + L-Glutamate (R03243, EC 2.6.1.9). Catalysed by histidinol-phosphate aminotransferase: AWU82_19505, AWU82_24350.
8) L-Histidinol phosphate <=> L-Histidinol. Reaction R03013. No gene is listed for this step.
9) L-Histidinol <=> L-Histidinal. L-Histidinol + NAD+ <=> L-Histidinal + NADH + H+ (R03012, EC 1.1.1.23). Catalysed by histidinol dehydrogenase: hisD (AWU82_19510).
10) L-Histidinal <=> L-Histidine. L-Histidinal + H2O + NAD+ <=> L-Histidine + NADH + H+ (R01163, EC 1.1.1.23). Catalysed by histidinol dehydrogenase: hisD.

Ubiquinone biosynthesis, prokaryotes, chorismate (+ polyprenyl-PP) => ubiquinol (module M00117, complete in this genome)
1) Chorismate <=> 4-Hydroxybenzoate. 4-Hydroxybenzoate + Pyruvate <=> Chorismate (R01302, EC 4.1.3.40). Catalysed by chorismate lyase: AWU82_06960.
2) 4-Hydroxybenzoate + all-trans-Polyprenyl diphosphate <=> 4-Hydroxy-3-polyprenylbenzoate. all-trans-Polyprenyl diphosphate + 4-Hydroxybenzoate <=> 4-Hydroxy-3-polyprenylbenzoate + Diphosphate (R05000, EC 2.5.1.39). Catalysed by 4-hydroxybenzoate polyprenyltransferase: ubiA (AWU82_06955).
3) 4-Hydroxy-3-polyprenylbenzoate <=> 2-Polyprenylphenol. 2-Polyprenylphenol + CO2 <=> 4-Hydroxy-3-polyprenylbenzoate (R04985, EC 4.1.1.98). Catalysed by 4-hydroxy-3-polyprenylbenzoate decarboxylase: AWU82_07600; flavin prenyltransferase: AWU82_15645, AWU82_17065.
4) 2-Polyprenylphenol <=> 2-Polyprenyl-6-hydroxyphenol. 2-Polyprenylphenol + NADPH + H+ + Oxygen <=> 2-Polyprenyl-6-hydroxyphenol + NADP+ + H2O (R08768, EC 1.14.13.240). Catalysed by 2-polyprenylphenol 6-hydroxylase: AWU82_07695.
5) 2-Polyprenyl-6-hydroxyphenol <=> 2-Polyprenyl-6-methoxyphenol. 2-Polyprenyl-6-hydroxyphenol + S-Adenosyl-L-methionine <=> 2-Polyprenyl-6-methoxyphenol + S-Adenosyl-L-homocysteine (R08769, EC 2.1.1.222). Catalysed by 2-polyprenyl-6-hydroxyphenyl methylase / 3-demethylubiquinone-9 3-methyltransferase: AWU82_24380.
6) 2-Polyprenyl-6-methoxyphenol <=> 2-Methoxy-6-all-trans-polyprenyl-1,4-benzoquinol. 2-Polyprenyl-6-methoxyphenol + Oxygen <=> 2-Methoxy-6-all-trans-polyprenyl-1,4-benzoquinol + H2O (R12658, EC 1.14.13.-). Catalysed by 2-octaprenyl-6-methoxyphenol hydroxylase: AWU82_07685.
7) 2-Methoxy-6-all-trans-polyprenyl-1,4-benzoquinol <=> 5-Methoxy-2-methyl-3-(all-trans-polyprenyl)benzene-1,4-diol. S-Adenosyl-L-methionine + 2-Methoxy-6-all-trans-polyprenyl-1,4-benzoquinol <=> S-Adenosyl-L-homocysteine + 5-Methoxy-2-methyl-3-(all-trans-polyprenyl)benzene-1,4-diol (R09737, EC 2.1.1.201). Catalysed by demethylmenaquinone methyltransferase / 2-methoxy-6-polyprenyl-1,4-benzoquinol methylase: AWU82_21780.
8) 5-Methoxy-2-methyl-3-(all-trans-polyprenyl)benzene-1,4-diol <=> 3-Demethylubiquinol. 5-Methoxy-2-methyl-3-(all-trans-polyprenyl)benzene-1,4-diol + Reduced acceptor + Oxygen <=> 3-Demethylubiquinol + Acceptor + H2O (R12067, EC 1.14.99.60). Catalysed by 3-demethoxyubiquinol 3-hydroxylase: AWU82_09335.
9) 3-Demethylubiquinol <=> Ubiquinol. S-Adenosyl-L-methionine + 3-Demethylubiquinol <=> S-Adenosyl-L-homocysteine + Ubiquinol (R12657, EC 2.1.1.64). Catalysed by 2-polyprenyl-6-hydroxyphenyl methylase / 3-demethylubiquinone-9 3-methyltransferase: AWU82_24380.

Siroheme biosynthesis, glutamyl-tRNA => siroheme (module M00846, complete in this genome)
1) L-Glutamyl-tRNA(Glu) <=> (S)-4-Amino-5-oxopentanoate. Reaction R04109 (AWU82_27870), as in step 2 of module M00121.
2) (S)-4-Amino-5-oxopentanoate <=> 5-Aminolevulinate. Reaction R02272 (hemL), as in step 3 of module M00121.
3) 5-Aminolevulinate <=> Porphobilinogen. Reaction R00036 (AWU82_07545, AWU82_11230), as in step 4 of module M00121.
4) Porphobilinogen <=> Hydroxymethylbilane. Reaction R00084 (AWU82_07430), as in step 5 of module M00121.
5) Hydroxymethylbilane <=> Uroporphyrinogen III. Reaction R03165 (AWU82_07435, AWU82_12800), as in step 6 of module M00121.
6) Uroporphyrinogen III <=> Precorrin 2. 2 S-Adenosyl-L-methionine + Uroporphyrinogen III <=> 2 S-Adenosyl-L-homocysteine + Precorrin 2 (R03194, EC 2.1.1.107). Catalysed by uroporphyrin-III C-methyltransferase / precorrin-2 dehydrogenase / sirohydrochlorin ferrochelatase: cobA (AWU82_10340); uroporphyrin-III C-methyltransferase: cobA (AWU82_01855); uroporphyrin-III C-methyltransferase: AWU82_07440.
7) Precorrin 2 <=> Sirohydrochlorin. Precorrin 2 + NAD+ <=> Sirohydrochlorin + NADH + H+ (R03947, EC 1.3.1.76). Catalysed by uroporphyrin-III C-methyltransferase / precorrin-2 dehydrogenase / sirohydrochlorin ferrochelatase: cobA.
8) Sirohydrochlorin <=> Siroheme. Siroheme + 2 H+ <=> Fe2+ + Sirohydrochlorin (R02864, EC 4.99.1.4). Catalysed by uroporphyrin-III C-methyltransferase / precorrin-2 dehydrogenase / sirohydrochlorin ferrochelatase: cobA.

Shikimate pathway, phosphoenolpyruvate + erythrose-4P => chorismate (module M00022, complete in this genome)
1) Phosphoenolpyruvate + D-Erythrose 4-phosphate <=> 2-Dehydro-3-deoxy-D-arabino-heptonate 7-phosphate. Phosphoenolpyruvate + D-Erythrose 4-phosphate + H2O <=> 2-Dehydro-3-deoxy-D-arabino-heptonate 7-phosphate + Orthophosphate (R01826, EC 2.5.1.54). Catalysed by 3-deoxy-7-phosphoheptulonate synthase: AWU82_12865, AWU82_23975, AWU82_24070.
2) 2-Dehydro-3-deoxy-D-arabino-heptonate 7-phosphate <=> 3-Dehydroquinate. 2-Dehydro-3-deoxy-D-arabino-heptonate 7-phosphate <=> 3-Dehydroquinate + Orthophosphate (R03083, EC 4.2.3.4). Catalysed by 3-dehydroquinate synthase: AWU82_21900.
3) 3-Dehydroquinate <=> 3-Dehydroshikimate. 3-Dehydroquinate <=> 3-Dehydroshikimate + H2O (R03084, EC 4.2.1.10). Catalysed by 3-dehydroquinate dehydratase II: aroQ (AWU82_04820), aroQ (AWU82_16655).
4) 3-Dehydroshikimate <=> Shikimate. Shikimate + NADP+ <=> 3-Dehydroshikimate + NADPH + H+ (R02413, EC 1.1.1.25). Catalysed by shikimate dehydrogenase: AWU82_06280.
5) Shikimate <=> Shikimate 3-phosphate. ATP + Shikimate <=> ADP + Shikimate 3-phosphate (R02412, EC 2.7.1.71). Catalysed by shikimate kinase: AWU82_21895.
6) Shikimate 3-phosphate <=> 5-O-(1-Carboxyvinyl)-3-phosphoshikimate. Phosphoenolpyruvate + Shikimate 3-phosphate <=> Orthophosphate + 5-O-(1-Carboxyvinyl)-3-phosphoshikimate (R03460, EC 2.5.1.19). Catalysed by cyclohexadieny/prephenate dehydrogenase / 3-phosphoshikimate 1-carboxyvinyltransferase: AWU82_24345.
7) 5-O-(1-Carboxyvinyl)-3-phosphoshikimate <=> Chorismate. 5-O-(1-Carboxyvinyl)-3-phosphoshikimate <=> Chorismate + Orthophosphate (R01714, EC 4.2.3.5). Catalysed by chorismate synthase: AWU82_01565.

Tryptophan biosynthesis, chorismate => tryptophan (module M00023, complete in this genome)
1) Chorismate <=> Anthranilate. Chorismate + Ammonia <=> Anthranilate + Pyruvate + H2O (R00985, EC 4.1.3.27). Catalysed by anthranilate synthase component I: AWU82_09290; anthranilate synthase component II: AWU82_09300. Alternatively: Chorismate + L-Glutamine <=> Anthranilate + Pyruvate + L-Glutamate (R00986, EC 4.1.3.27). Catalysed by anthranilate synthase component I: AWU82_09290; anthranilate synthase component II: AWU82_09300.
2) Anthranilate <=> N-(5-Phospho-D-ribosyl)anthranilate. N-(5-Phospho-D-ribosyl)anthranilate + Diphosphate <=> Anthranilate + 5-Phospho-alpha-D-ribose 1-diphosphate (R01073, EC 2.4.2.18). Catalysed by anthranilate phosphoribosyltransferase: trpD (AWU82_09305).
3) N-(5-Phospho-D-ribosyl)anthranilate <=> 1-(2-Carboxyphenylamino)-1-deoxy-D-ribulose 5-phosphate (R03509, EC 5.3.1.24). Catalysed by phosphoribosylanthranilate isomerase: AWU82_02475.
4) 1-(2-Carboxyphenylamino)-1-deoxy-D-ribulose 5-phosphate <=> Indoleglycerol phosphate. 1-(2-Carboxyphenylamino)-1-deoxy-D-ribulose 5-phosphate <=> Indoleglycerol phosphate + CO2 + H2O (R03508, EC 4.1.1.48). Catalysed by indole-3-glycerol phosphate synthase: AWU82_09310.
5) Indoleglycerol phosphate <=> L-Tryptophan. L-Serine + Indoleglycerol phosphate <=> L-Tryptophan + D-Glyceraldehyde 3-phosphate + H2O (R02722, EC 4.2.1.20). Catalysed by tryptophan synthase alpha chain: AWU82_05230; tryptophan synthase beta chain: trpB (AWU82_05235).

Threonine biosynthesis, aspartate => homoserine => threonine (module M00018, complete in this genome)
1) L-Aspartate <=> 4-Phospho-L-aspartate. ATP + L-Aspartate <=> ADP + 4-Phospho-L-aspartate (R00480, EC 2.7.2.4). Catalysed by aspartate kinase: AWU82_25375.
2) 4-Phospho-L-aspartate <=> L-Aspartate 4-semialdehyde. L-Aspartate 4-semialdehyde + Orthophosphate + NADP+ <=> 4-Phospho-L-aspartate + NADPH + H+ (R02291, EC 1.2.1.11). Catalysed by aspartate-semialdehyde dehydrogenase: asd (AWU82_02455).
3) L-Aspartate 4-semialdehyde <=> L-Homoserine. L-Homoserine + NAD+ <=> L-Aspartate 4-semialdehyde + NADH + H+ (R01773, EC 1.1.1.3). Catalysed by homoserine dehydrogenase: AWU82_18740, AWU82_29365. Alternatively: L-Homoserine + NADP+ <=> L-Aspartate 4-semialdehyde + NADPH + H+ (R01775, EC 1.1.1.3). Catalysed by homoserine dehydrogenase: AWU82_18740, AWU82_29365.
4) L-Homoserine <=> O-Phospho-L-homoserine. ATP + L-Homoserine <=> ADP + O-Phospho-L-homoserine (R01771, EC 2.7.1.39). Catalysed by phosphoserine / homoserine phosphotransferase: thrH (AWU82_01755); homoserine kinase type II: AWU82_06115.
5) O-Phospho-L-homoserine <=> L-Threonine. O-Phospho-L-homoserine + H2O <=> L-Threonine + Orthophosphate (R01466, EC 4.2.3.1). Catalysed by threonine synthase: AWU82_18735, AWU82_29370.

Leucine biosynthesis, 2-oxoisovalerate => 2-oxoisocaproate (module M00432, complete in this genome)
1) 3-Methyl-2-oxobutanoic acid + Acetyl-CoA <=> alpha-Isopropylmalate. alpha-Isopropylmalate + CoA <=> Acetyl-CoA + 3-Methyl-2-oxobutanoic acid + H2O (R01213, EC 2.3.3.13). Catalysed by 2-isopropylmalate synthase: leuA (AWU82_27060).
2) alpha-Isopropylmalate <=> (2R,3S)-3-Isopropylmalate. alpha-Isopropylmalate <=> 2-Isopropylmaleate + H2O (R03968, EC 4.2.1.33). Catalysed by 3-isopropylmalate/(R)-2-methylmalate dehydratase large subunit: leuC (AWU82_02435), leuC (AWU82_15310); 3-isopropylmalate/(R)-2-methylmalate dehydratase small subunit: leuD (AWU82_02440), leuD (AWU82_15315). Then: (2R,3S)-3-Isopropylmalate <=> 2-Isopropylmaleate + H2O (R04001, EC 4.2.1.33). Catalysed by 3-isopropylmalate/(R)-2-methylmalate dehydratase large subunit: leuC; 3-isopropylmalate/(R)-2-methylmalate dehydratase small subunit: leuD.
3) (2R,3S)-3-Isopropylmalate => 4-Methyl-2-oxopentanoate. (2R,3S)-3-Isopropylmalate + NAD+ <=> (2S)-2-Isopropyl-3-oxosuccinate + NADH + H+ (R04426, EC 1.1.1.85). Catalysed by 3-isopropylmalate dehydrogenase: leuB (AWU82_02450). Then: 4-Methyl-2-oxopentanoate + CO2 <=> (2S)-2-Isopropyl-3-oxosuccinate (R01652). Non-enzymatic.

dTDP-L-Rha biosynthesis, Glc-1P => dTDP-L-Rha (module M00793, complete in this genome)
1) D-Glucose 1-phosphate <=> dTDP-glucose. dTTP + D-Glucose 1-phosphate <=> Diphosphate + dTDP-glucose (R02328, EC 2.7.7.24). Catalysed by glucose-1-phosphate thymidylyltransferase: rfbA (AWU82_24305).
2) dTDP-glucose <=> dTDP-4-oxo-6-deoxy-D-glucose. dTDP-glucose <=> dTDP-4-oxo-6-deoxy-D-glucose + H2O (R06513, EC 4.2.1.46). Catalysed by dTDP-glucose 4,6-dehydratase: rfbB (AWU82_24315).
3) dTDP-4-oxo-6-deoxy-D-glucose <=> dTDP-4-dehydro-beta-L-rhamnose (R06514, EC 5.1.3.13). Catalysed by dTDP-4-dehydrorhamnose 3,5-epimerase: rfbC (AWU82_00530), rfbC (AWU82_21250).
4) dTDP-4-dehydro-beta-L-rhamnose <=> dTDP-L-rhamnose. dTDP-L-rhamnose + NADP+ <=> dTDP-4-dehydro-beta-L-rhamnose + NADPH + H+ (R02777, EC 1.1.1.133). Catalysed by dTDP-4-dehydrorhamnose reductase: AWU82_17330, AWU82_24310.

Phenylalanine biosynthesis, chorismate => phenylpyruvate => phenylalanine (module M00024, complete in this genome)
1) Chorismate <=> Prephenate (R01715, EC 5.4.99.5). Catalysed by chorismate mutase: AWU82_10185; chorismate mutase / prephenate dehydratase: AWU82_24355.
2) Prephenate <=> Phenylpyruvate. Prephenate <=> Phenylpyruvate + H2O + CO2 (R01373, EC 4.2.1.51, 4.2.1.91). Catalysed by cyclohexadienyl dehydratase: AWU82_11500; chorismate mutase / prephenate dehydratase: AWU82_24355.
3) Phenylpyruvate <=> L-Phenylalanine. L-Phenylalanine + 2-Oxoglutarate <=> Phenylpyruvate + L-Glutamate (R00694, EC 2.6.1.1, 2.6.1.57, 2.6.1.9). Catalysed by aspartate aminotransferase: AWU82_00455; histidinol-phosphate aminotransferase: AWU82_19505, AWU82_24350; aromatic-amino-acid transaminase: AWU82_02340.

Tyrosine biosynthesis, chorismate => arogenate => tyrosine (module M00040, complete in this genome)
1) Chorismate <=> Prephenate. Reaction R01715 (AWU82_10185, AWU82_24355), as in step 1 of module M00024.
2) Prephenate <=> L-Arogenate. Oxaloacetate + L-Arogenate <=> L-Aspartate + Prephenate (R01731, EC 2.6.1.57). Catalysed by aromatic-amino-acid transaminase: AWU82_02340.
3) L-Arogenate <=> L-Tyrosine. L-Arogenate + NAD+ <=> L-Tyrosine + CO2 + NADH + H+ (R00732, EC 1.3.1.43). Catalysed by cyclohexadieny/prephenate dehydrogenase / 3-phosphoshikimate 1-carboxyvinyltransferase: AWU82_24345.

Cysteine biosynthesis, serine => cysteine (module M00021, complete in this genome)
1) L-Serine <=> O-Acetyl-L-serine. L-Serine + Acetyl-CoA <=> O-Acetyl-L-serine + CoA (R00586, EC 2.3.1.30). Catalysed by serine O-acetyltransferase: AWU82_21030, cysE (AWU82_27160).
2) O-Acetyl-L-serine + Hydrogen sulfide <=> L-Cysteine. O-Acetyl-L-serine + Hydrogen sulfide <=> L-Cysteine + Acetate (R00897, EC 2.5.1.47). Catalysed by cysteine synthase: AWU82_22540, cysK (AWU82_23450).

C5 isoprenoid biosynthesis, non-mevalonate pathway (module M00096, partly present)
1) D-Glyceraldehyde 3-phosphate + Pyruvate <=> 1-Deoxy-D-xylulose 5-phosphate. Pyruvate + D-Glyceraldehyde 3-phosphate <=> 1-Deoxy-D-xylulose 5-phosphate + CO2 (R05636, EC 2.2.1.7). Catalysed by 1-deoxy-D-xylulose-5-phosphate synthase: AWU82_17190.
2) 1-Deoxy-D-xylulose 5-phosphate <=> 2-C-Methyl-D-erythritol 4-phosphate. 2-C-Methyl-D-erythritol 4-phosphate + NADP+ <=> 1-Deoxy-D-xylulose 5-phosphate + NADPH + H+ (R05688, EC 1.1.1.267). Catalysed by 1-deoxy-D-xylulose-5-phosphate reductoisomerase: AWU82_03680.
3) 2-C-Methyl-D-erythritol 4-phosphate <=> 4-(Cytidine 5'-diphospho)-2-C-methyl-D-erythritol. 2-C-Methyl-D-erythritol 4-phosphate + CTP <=> 4-(Cytidine 5'-diphospho)-2-C-methyl-D-erythritol + Diphosphate (R05633, EC 2.7.7.60). Catalysed by 2-C-methyl-D-erythritol 4-phosphate cytidylyltransferase: AWU82_03760.
4) 4-(Cytidine 5'-diphospho)-2-C-methyl-D-erythritol <=> 2-Phospho-4-(cytidine 5'-diphospho)-2-C-methyl-D-erythritol. 4-(Cytidine 5'-diphospho)-2-C-methyl-D-erythritol + ATP <=> 2-Phospho-4-(cytidine 5'-diphospho)-2-C-methyl-D-erythritol + ADP (R05634, EC 2.7.1.148). Catalysed by 4-diphosphocytidyl-2-C-methyl-D-erythritol kinase: AWU82_27885.
5) 2-Phospho-4-(cytidine 5'-diphospho)-2-C-methyl-D-erythritol <=> 2-C-Methyl-D-erythritol 2,4-cyclodiphosphate. 2-Phospho-4-(cytidine 5'-diphospho)-2-C-methyl-D-erythritol <=> 2-C-Methyl-D-erythritol 2,4-cyclodiphosphate + CMP (R05637, EC 4.6.1.12). Catalysed by 2-C-methyl-D-erythritol 2,4-cyclodiphosphate synthase: AWU82_03780.
6) 2-C-Methyl-D-erythritol 2,4-cyclodiphosphate <=> 1-Hydroxy-2-methyl-2-butenyl 4-diphosphate. 2-C-Methyl-D-erythritol 2,4-cyclodiphosphate + 2 Reduced ferredoxin <=> 1-Hydroxy-2-methyl-2-butenyl 4-diphosphate + H2O + 2 Oxidized ferredoxin (R08689, EC 1.17.7.1). Catalysed by (E)-4-hydroxy-3-methylbut-2-enyl-diphosphate synthase: AWU82_27095. Alternatively: 1-Hydroxy-2-methyl-2-butenyl 4-diphosphate + H2O + Oxidized flavodoxin <=> 2-C-Methyl-D-erythritol 2,4-cyclodiphosphate + Reduced flavodoxin (R10859, EC 1.17.7.3). Catalysed by (E)-4-hydroxy-3-methylbut-2-enyl-diphosphate synthase: AWU82_27095.
7) 1-Hydroxy-2-methyl-2-butenyl 4-diphosphate <=> Isopentenyl diphosphate. 1-Hydroxy-2-methyl-2-butenyl 4-diphosphate + 2 Reduced ferredoxin + 2 H+ <=> Isopentenyl diphosphate + 2 Oxidized ferredoxin + H2O (R05884, EC 1.17.7.4). Catalysed by 4-hydroxy-3-methylbut-2-en-1-yl diphosphate reductase: AWU82_16395.
8) Isopentenyl diphosphate <=> Dimethylallyl diphosphate. Reaction R01123. No gene is listed for this step.

Lysine biosynthesis, DAP aminotransferase pathway, aspartate => lysine (module M00527, partly present)
1) L-Aspartate <=> 4-Phospho-L-aspartate. Reaction R00480 (AWU82_25375), as in step 1 of module M00018.
2) 4-Phospho-L-aspartate <=> L-Aspartate 4-semialdehyde. Reaction R02291 (asd), as in step 2 of module M00018.
3) L-Aspartate 4-semialdehyde <=> (2S,4S)-4-Hydroxy-2,3,4,5-tetrahydrodipicolinate. L-Aspartate 4-semialdehyde + Pyruvate <=> (2S,4S)-4-Hydroxy-2,3,4,5-tetrahydrodipicolinate + H2O (R10147, EC 4.3.3.7). Catalysed by 4-hydroxy-tetrahydrodipicolinate synthase: AWU82_22910, AWU82_23230.
4) (2S,4S)-4-Hydroxy-2,3,4,5-tetrahydrodipicolinate <=> 2,3,4,5-Tetrahydrodipicolinate. 2,3,4,5-Tetrahydrodipicolinate + NAD+ + H2O <=> (2S,4S)-4-Hydroxy-2,3,4,5-tetrahydrodipicolinate + NADH + H+ (R04198, EC 1.17.1.8). Catalysed by 4-hydroxy-tetrahydrodipicolinate reductase: AWU82_20060. Alternatively: 2,3,4,5-Tetrahydrodipicolinate + NADP+ + H2O <=> (2S,4S)-4-Hydroxy-2,3,4,5-tetrahydrodipicolinate + NADPH + H+ (R04199, EC 1.17.1.8). Catalysed by 4-hydroxy-tetrahydrodipicolinate reductase: AWU82_20060.
5) 2,3,4,5-Tetrahydrodipicolinate <=> LL-2,6-Diaminoheptanedioate. Reaction R07613. No gene is listed for this step.
6) LL-2,6-Diaminoheptanedioate <=> meso-2,6-Diaminoheptanedioate (R02735, EC 5.1.1.7). Catalysed by diaminopimelate epimerase: AWU82_07380, AWU82_11365.
7) meso-2,6-Diaminoheptanedioate <=> L-Lysine. meso-2,6-Diaminoheptanedioate <=> L-Lysine + CO2 (R00451, EC 4.1.1.20). Catalysed by diaminopimelate decarboxylase: lysA (AWU82_07385).

Glyoxylate cycle (module M00012, partly present)
1) Acetyl-CoA + Oxaloacetate <=> Citrate. Citrate + CoA <=> Acetyl-CoA + H2O + Oxaloacetate (R00351, EC 2.3.3.1, 2.3.3.5). Catalysed by citrate synthase: gltA (AWU82_01005); 2-methylcitrate synthase: AWU82_01790.
2) Citrate <=> cis-Aconitate. Citrate <=> cis-Aconitate + H2O (R01325, EC 4.2.1.3). Catalysed by aconitate hydratase: acnA (AWU82_12075); aconitate hydratase 2 / 2-methylisocitrate dehydratase: acnB (AWU82_09775).
3) cis-Aconitate <=> Isocitrate. Isocitrate <=> cis-Aconitate + H2O (R01900, EC 4.2.1.3). Catalysed by aconitate hydratase: acnA; aconitate hydratase 2 / 2-methylisocitrate dehydratase: acnB.
4) Isocitrate <=> Glyoxylate. Isocitrate <=> Succinate + Glyoxylate (R00479, EC 4.1.3.1). Catalysed by isocitrate/methylisocitrate lyase: AWU82_10445.
5) Acetyl-CoA + Glyoxylate <=> (S)-Malate. (S)-Malate + CoA <=> Acetyl-CoA + H2O + Glyoxylate (R00472, EC 2.3.3.9). Catalysed by malate synthase: AWU82_08975.
6) (S)-Malate <=> Oxaloacetate. Reaction R00342. No gene is listed for this step.
